One subsystem of Prokaryote_Universal (emmamglass/reconstructor), a genome-scale metabolic model of an organism or community that the file does not name: 5 reactions.
The model file names no subsystems; reactions are grouped by the subsystem or pathway that their identifiers have in BiGG, VMH, KEGG or MetaCyc, so a group may be only a fragment of its pathway.

1. 5'-demethoxy-6-methoxypodophyllotoxin glucosyltransferase
   UDP-glucose + 5'-demethoxy-6-methoxypodophyllotoxin ⇌ UDP + 5'-demethoxy-6-methoxypodophyllotoxin 7-glucoside  (cytosol)

2. 6-methoxypodophyllotoxin 7-glucoside glucosidase
   H2O + 6-methoxypodophyllotoxin 7-glucoside ⇌ D-Glucose + 6-methoxypodophyllotoxin  (cytosol)

3. podophyllotoxin 7-glucoside glucosidase
   H2O + podophyllotoxin 7-glucopyranoside ⇌ D-Glucose + Podophyllotoxin  (cytosol)

4. podophyllotoxin glucosyltransferase
   UDP-glucose + Podophyllotoxin ⇌ UDP + podophyllotoxin 7-glucopyranoside  (cytosol)

5. 6-methoxypodophyllotoxin glucosyltransferase
   UDP-glucose + 6-methoxypodophyllotoxin ⇌ UDP + 6-methoxypodophyllotoxin 7-glucoside  (cytosol)

Subsystem: podophyllotoxin glucosides metabolism